agita_genomic (mishakula-group/Dechloromonas_agitata_GSM): THIAZOLE-SYN-GS1
Organism: an organism or community that the file does not name
5 reactions and 5 genes.

1. 1-Deoxy-D-xylulose-5-phosphate pyruvate-lyase (carboxylating), EC 2.2.1.7, 4.1.3.37
   H+-c0 + Pyruvate-c0 + Glyceraldehyde3-phosphate-c0 -> CO2-c0 + 1-deoxy-D-xylulose5-phosphate-c0  (cytosol)
   Genes: NZ_KI912532_1_3432398_3434218

2. thiazole synthase, EC 2.8.1.10
   1-deoxy-D-xylulose5-phosphate-c0 + C-terminal Gly-NH-CH(2)-C(O)SH residue + Iminoglycine-c0 -> 2 H2O-c0 + C-terminal Gly-Gly residue + (2R,5Z)-4-methyl-5-[2-(phosphonatooxy)ethylidene]-2,5-dihydro-1,3-thiazole-2-carboxylate  (cytosol)
   Genes: NZ_KI912532_1_1247631_1248395

3. ATP:[ThiS] adenylyltransferase, EC 2.7.7.73
   ATP-c0 + C-terminal Gly-Gly residue -> PPi-c0 + Adenylated-ThiS-Proteins  (cytosol)
   Genes: NZ_KI912532_1_1532782_1532042

4. RXN-9788, EC 2.8.1.7
   2 Reducedferredoxin-c0 + a ThiI persulfide + Adenylated-ThiS-Proteins -> AMP-c0 + 2 Oxidizedferredoxin-c0 + a [ThiI sulfur-carrier protein]-L-cysteine + C-terminal Gly-NH-CH(2)-C(O)SH residue  (cytosol)
   Genes: NZ_KI912532_1_2615922_2617052 or NZ_KI912532_1_2617102_2618310

5. RXN-9787, EC 2.8.1.7
   L-Cysteine-c0 + a [ThiI sulfur-carrier protein]-L-cysteine -> L-Alanine-c0 + a ThiI persulfide  (cytosol)
   Genes: NZ_KI912532_1_2615922_2617052 or NZ_KI912532_1_2617102_2618310